EMBL GEMs Tessaracoccus massiliensis SIT6: Transport, Inner Membrane
Organism: Tessaracoccus massiliensis SIT6
77 reactions and 34 genes.
The model file names no subsystems; reactions are grouped by the subsystem or pathway that their identifiers have in BiGG, VMH, KEGG or MetaCyc, so a group may be only a fragment of its pathway.

reaction | equation | compartment | EC | gene rule | PMID
12DGR120tipp: 1,2 diacylglycerol transport via flipping (periplasm to cytoplasm, n-C12:0) | 1,2-Diacyl-sn-glycerol (didodecanoyl, n-C12:0) [periplasm] => 1,2-Diacyl-sn-glycerol (didodecanoyl, n-C12:0) [cytosol] | several | - | - | -
12DGR140tipp: 1,2 diacylglycerol transport via flipping (periplasm to cytoplasm, n-C14:0) | 1,2-Diacyl-sn-glycerol (ditetradecanoyl, n-C14:0) [periplasm] => 1,2-Diacyl-sn-glycerol (ditetradecanoyl, n-C14:0) [cytosol] | several | - | - | -
12DGR160tipp: 1,2 diacylglycerol transport via flipping (periplasm to cytoplasm, n-C16:0) | 1,2-Diacyl-sn-glycerol (dihexadecanoyl, n-C16:0) [periplasm] => 1,2-Diacyl-sn-glycerol (dihexadecanoyl, n-C16:0) [cytosol] | several | - | - | -
2AGPE120tipp: 2-Acyl-sn-glycero-3-phosphoethanolamine (n-C12:0) transporter via facilitated diffusion (periplasm) | 2-Acyl-sn-glycero-3-phosphoethanolamine (n-C12:0) [periplasm] => 2-Acyl-sn-glycero-3-phosphoethanolamine (n-C12:0) [cytosol] | several | - | - | -
2AGPE140tipp: 2-Acyl-sn-glycero-3-phosphoethanolamine (n-C14:0) transporter via facilitated diffusion (periplasm) | 2-Acyl-sn-glycero-3-phosphoethanolamine (n-C14:0) [periplasm] => 2-Acyl-sn-glycero-3-phosphoethanolamine (n-C14:0) [cytosol] | several | - | - | -
2AGPE141tipp: 2-Acyl-sn-glycero-3-phosphoethanolamine (n-C14:1) transporter via facilitated diffusion (periplasm) | 2-Acyl-sn-glycero-3-phosphoethanolamine (n-C14:1) [periplasm] => 2-Acyl-sn-glycero-3-phosphoethanolamine (n-C14:1) [cytosol] | several | - | - | -
2AGPE160tipp: 2-Acyl-sn-glycero-3-phosphoethanolamine (n-C16:0) transporter via facilitated diffusion (periplasm) | 2-Acyl-sn-glycero-3-phosphoethanolamine (n-C16:0) [periplasm] => 2-Acyl-sn-glycero-3-phosphoethanolamine (n-C16:0) [cytosol] | several | - | - | -
2AGPE161tipp: 2-Acyl-sn-glycero-3-phosphoethanolamine (n-C16:1) transporter via facilitated diffusion (periplasm) | 2-Acyl-sn-glycero-3-phosphoethanolamine (n-C16:1) [periplasm] => 2-Acyl-sn-glycero-3-phosphoethanolamine (n-C16:1) [cytosol] | several | - | - | -
2AGPE180tipp: 2-Acyl-sn-glycero-3-phosphoethanolamine (n-C18:0) transporter via facilitated diffusion (periplasm) | 2-Acyl-sn-glycero-3-phosphoethanolamine (n-C18:0) [periplasm] => 2-Acyl-sn-glycero-3-phosphoethanolamine (n-C18:0) [cytosol] | several | - | - | -
2AGPE181tipp: 2-Acyl-sn-glycero-3-phosphoethanolamine (n-C18:1) transporter via facilitated diffusion (periplasm) | 2-Acyl-sn-glycero-3-phosphoethanolamine (n-C18:1) [periplasm] => 2-Acyl-sn-glycero-3-phosphoethanolamine (n-C18:1) [cytosol] | several | - | - | -
2AGPG141tipp: 2-Acyl-sn-glycero-3-phosphoglycerol (n-C14:1) transporter via facilitated diffusion (periplasm) | 2-Acyl-sn-glycero-3-phosphoglycerol (n-C14:1) [periplasm] => 2-Acyl-sn-glycero-3-phosphoglycerol (n-C14:1) [cytosol] | several | - | - | -
3OXOADPt_pp: 3OXOADPt LPAREN pp RPAREN | H+ [periplasm] + 3-Oxoadipate [periplasm] <=> H+ [cytosol] + 3-Oxoadipate [cytosol] | several | - | - | -
4HOXPACt2pp: 4 hydroxyphenylacetate transport in via proton symport periplasm | H+ [periplasm] + 4-Hydroxyphenylacetate [periplasm] => H+ [cytosol] + 4-Hydroxyphenylacetate [cytosol] | several | - | WP_040283546.1 | -
ALAALAabcpp: D-alanyl-D-alanine (DalaDala) transport via ABC system (periplasm) | ATP [cytosol] + H2O [cytosol] + D-Alanyl-D-alanine [periplasm] => ADP [cytosol] + D-Alanyl-D-alanine [cytosol] + H+ [cytosol] + Phosphate [cytosol] | several | - | (WP_040283532.1 and WP_040283533.1 and WP_040284113.1 and WP_040284114.1 and WP_082031477.1) or (WP_040283532.1 and WP_040283534.1 and WP_040283932.1 and WP_040284114.1 and WP_040284115.1) | -
CA2abcpp: Calcium transport via ABC system (periplasm) | ATP [cytosol] + H2O [cytosol] + Calcium [periplasm] => ADP [cytosol] + Calcium [cytosol] + H+ [cytosol] + Phosphate [cytosol] | several | 3.6.3.8 | WP_040284587.1 | -
CELBpts: Cellobiose transport via PEPPyr PTS | Phosphoenolpyruvate [cytosol] + Cellobiose [extracellular space] => Pyruvate [cytosol] + 6pgg c [cytosol] | several | - | - | -
CGLYabcpp: L-Cysteinylglycine (Cys-Gly) transport via ABC system (periplasm) | ATP [cytosol] + H2O [cytosol] + Cys-Gly [periplasm] => ADP [cytosol] + Cys-Gly [cytosol] + H+ [cytosol] + Phosphate [cytosol] | several | - | WP_040283532.1 and WP_040283533.1 and WP_040284113.1 and WP_040284114.1 and WP_082031477.1 | -
DALAt2pp: D-alanine transport in via proton symport (periplasm) | D-Alanine [periplasm] + H+ [periplasm] => D-Alanine [cytosol] + H+ [cytosol] | several | - | - | -
DARBt3ipp: D-arabinose transport via proton antiport (periplasm) | H+ [periplasm] + D Arabinose [cytosol] => H+ [cytosol] + D Arabinose [periplasm] | several | - | WP_005297378.1 or WP_040283746.1 | -
D_LACt2pp: D-lactate transport via proton symport (periplasm) | H+ [periplasm] + D-Lactate [periplasm] <=> H+ [cytosol] + D-Lactate [cytosol] | several | - | WP_040284358.1 | -
FE2Gabcpp: Iron (II) transport via ABC system (GTP) (periplasm) | GTP [cytosol] + H2O [cytosol] + Fe2+ [periplasm] => Fe2+ [cytosol] + GDP [cytosol] + H+ [cytosol] + Phosphate [cytosol] | several | - | WP_040284512.1 | -
FE3Gabcpp: Iron (III) transport via ABC system (GTP) (periplasm) | GTP [cytosol] + H2O [cytosol] + Fe3+ [periplasm] => Fe3+ [cytosol] + GDP [cytosol] + H+ [cytosol] + Phosphate [cytosol] | several | - | WP_040284512.1 | -
G3PEabcpp: Sn-glycerol-3-phosphoethanolamine transport via ABC system (periplasm) | ATP [cytosol] + H2O [cytosol] + Sn-Glycero-3-phosphoethanolamine [periplasm] => ADP [cytosol] + Sn-Glycero-3-phosphoethanolamine [cytosol] + H+ [cytosol] + Phosphate [cytosol] | several | - | - | -
G3PGabcpp: Sn-glycerol-3-phosphoglycerol transport via ABC system (periplasm) | ATP [cytosol] + H2O [cytosol] + Glycerophosphoglycerol [periplasm] => ADP [cytosol] + Glycerophosphoglycerol [cytosol] + H+ [cytosol] + Phosphate [cytosol] | several | - | - | -
GLCptspp: D-glucose transport via PEP:Pyr PTS (periplasm) | Phosphoenolpyruvate [cytosol] + D-Glucose [periplasm] => D-Glucose 6-phosphate [cytosol] + Pyruvate [cytosol] | several | - | WP_040283474.1 and WP_040284316.1 | -
GLYC3Pt6pp: Glycerol-3-phosphate : phosphate antiporter (periplasm) | Phosphate [cytosol] + Glycerol 3-phosphate [periplasm] => Glycerol 3-phosphate [cytosol] + Phosphate [periplasm] | several | - | - | -
GLYCLTt2rpp: Glycolate transport via proton symport, reversible (periplasm) | Glycolate [periplasm] + H+ [periplasm] <=> Glycolate [cytosol] + H+ [cytosol] | several | - | WP_040284358.1 | -
GLYCtpp: Glycerol transport via channel (periplasm) | Glycerol [cytosol] <=> Glycerol [periplasm] | several | - | none (spontaneous) | -
H2Otpp: H2O transport via diffusion (periplasm) | H2O [periplasm] <=> H2O [cytosol] | several | - | none (spontaneous) | -
HEXt2rpp: Hexanoate transport via proton symport, reversible (periplasm) | H+ [periplasm] + Hexanoate (n-C6:0) [periplasm] <=> H+ [cytosol] + Hexanoate (n-C6:0) [cytosol] | several | - | - | -
LCTSt3ipp: Lactose transport via proton aniport (periplasm) | Lactose [cytosol] + H+ [periplasm] => H+ [cytosol] + Lactose [periplasm] | several | - | WP_005297378.1 | -
L_LACt2rpp: L-lactate reversible transport via proton symport (periplasm) | H+ [periplasm] + L-Lactate [periplasm] <=> H+ [cytosol] + L-Lactate [cytosol] | several | - | WP_040284358.1 | -
MALTptspp: Maltose transport via PEP:Pyr PTS (periplasm) | Phosphoenolpyruvate [cytosol] + Maltose [periplasm] => Maltose 6'-phosphate [cytosol] + Pyruvate [cytosol] | several | - | WP_040283474.1 and WP_040284316.1 | -
MNt2pp: Manganese (Mn+2) transport in via proton symport (periplasm) | H+ [periplasm] + Mn2+ [periplasm] => H+ [cytosol] + Mn2+ [cytosol] | several | - | WP_082031303.1 | -
NO3t2pp: Nitrate transport in via proton symport (periplasm) | H+ [periplasm] + Nitrate [periplasm] => H+ [cytosol] + Nitrate [cytosol] | several | - | WP_052459697.1 | -
PA120abcpp: Phosphatidate transport via ABC system (n-C12:0, periplasm) | ATP [cytosol] + H2O [cytosol] + 1,2-didodecanoyl-sn-glycerol 3-phosphate [cytosol] => ADP [cytosol] + H+ [cytosol] + Phosphate [cytosol] + 1,2-didodecanoyl-sn-glycerol 3-phosphate [periplasm] | several | - | WP_040281519.1 | -
PA140abcpp: Phosphatidate transport via ABC system (n-C14:0, periplasm) | ATP [cytosol] + H2O [cytosol] + 1,2-ditetradecanoyl-sn-glycerol 3-phosphate [cytosol] => ADP [cytosol] + H+ [cytosol] + Phosphate [cytosol] + 1,2-ditetradecanoyl-sn-glycerol 3-phosphate [periplasm] | several | - | WP_040281519.1 | -
PA141abcpp: Phosphatidate transport via ABC system (n-C14:1, periplasm) | ATP [cytosol] + H2O [cytosol] + 1,2-ditetradec-7-enoyl-sn-glycerol 3-phosphate [cytosol] => ADP [cytosol] + H+ [cytosol] + Phosphate [cytosol] + 1,2-ditetradec-7-enoyl-sn-glycerol 3-phosphate [periplasm] | several | - | WP_040281519.1 | -
PA160abcpp: Phosphatidate transport via ABC system (n-C16:0, periplasm) | ATP [cytosol] + H2O [cytosol] + 1,2-dihexadecanoyl-sn-glycerol 3-phosphate [cytosol] => ADP [cytosol] + H+ [cytosol] + Phosphate [cytosol] + 1,2-dihexadecanoyl-sn-glycerol 3-phosphate [periplasm] | several | - | WP_040281519.1 | -
PA161abcpp: Phosphatidate transport via ABC system (n-C16:1, periplasm) | ATP [cytosol] + H2O [cytosol] + 1,2-dihexadec-9-enoyl-sn-glycerol 3-phosphate [cytosol] => ADP [cytosol] + H+ [cytosol] + Phosphate [cytosol] + 1,2-dihexadec-9-enoyl-sn-glycerol 3-phosphate [periplasm] | several | - | WP_040281519.1 | -
PA180abcpp: Phosphatidate transport via ABC system (n-C18:0, periplasm) | ATP [cytosol] + H2O [cytosol] + 1,2-dioctadecanoyl-sn-glycerol 3-phosphate [cytosol] => ADP [cytosol] + H+ [cytosol] + Phosphate [cytosol] + 1,2-dioctadecanoyl-sn-glycerol 3-phosphate [periplasm] | several | - | WP_040281519.1 | -
PA181abcpp: Phosphatidate transport via ABC system (n-C18:1, periplasm) | ATP [cytosol] + H2O [cytosol] + 1,2-dioctadec-11-enoyl-sn-glycerol 3-phosphate [cytosol] => ADP [cytosol] + H+ [cytosol] + Phosphate [cytosol] + 1,2-dioctadec-11-enoyl-sn-glycerol 3-phosphate [periplasm] | several | - | WP_040281519.1 | -
PE120abcpp: Phosphatidylethanolamine transport via ABC system (n-C12:0, periplasm) | ATP [cytosol] + H2O [cytosol] + Phosphatidylethanolamine (didodecanoyl, n-C12:0) [cytosol] => ADP [cytosol] + H+ [cytosol] + Phosphate [cytosol] + Phosphatidylethanolamine (didodecanoyl, n-C12:0) [periplasm] | several | - | WP_040281519.1 or WP_040283779.1 | -
PE140abcpp: Phosphatidylethanolamine transport via ABC system (n-C14:0, periplasm) | ATP [cytosol] + H2O [cytosol] + Phosphatidylethanolamine (ditetradecanoyl, n-C14:0) [cytosol] => ADP [cytosol] + H+ [cytosol] + Phosphate [cytosol] + Phosphatidylethanolamine (ditetradecanoyl, n-C14:0) [periplasm] | several | - | WP_040281519.1 | -
PE141abcpp: Phosphatidylethanolamine transport via ABC system (n-C14:1, periplasm) | ATP [cytosol] + H2O [cytosol] + Phosphatidylethanolamine (ditetradec-7-enoyl, n-C14:1) [cytosol] => ADP [cytosol] + H+ [cytosol] + Phosphate [cytosol] + Phosphatidylethanolamine (ditetradec-7-enoyl, n-C14:1) [periplasm] | several | - | WP_040281519.1 | -
PE160abcpp: Phosphatidylethanolamine transport via ABC system (n-C16:0, periplasm) | ATP [cytosol] + H2O [cytosol] + Phosphatidylethanolamine (dihexadecanoyl, n-C16:0) [cytosol] => ADP [cytosol] + H+ [cytosol] + Phosphate [cytosol] + Phosphatidylethanolamine (dihexadecanoyl, n-C16:0) [periplasm] | several | - | WP_040281519.1 or WP_040283779.1 | -
PE161abcpp: Phosphatidylethanolamine transport via ABC system (n-C16:1, periplasm) | ATP [cytosol] + H2O [cytosol] + Phosphatidylethanolamine (dihexadec-9enoyl, n-C16:1) [cytosol] => ADP [cytosol] + H+ [cytosol] + Phosphate [cytosol] + Phosphatidylethanolamine (dihexadec-9enoyl, n-C16:1) [periplasm] | several | - | WP_040281519.1 or WP_040283779.1 | -
PE180abcpp: Phosphatidylethanolamine transport via ABC system (n-C18:0, periplasm) | ATP [cytosol] + H2O [cytosol] + Phosphatidylethanolamine (dioctadecanoyl, n-C18:0) [cytosol] => ADP [cytosol] + H+ [cytosol] + Phosphate [cytosol] + Phosphatidylethanolamine (dioctadecanoyl, n-C18:0) [periplasm] | several | - | WP_040281519.1 or WP_040283779.1 | -
PE181abcpp: Phosphatidylethanolamine transport via ABC system (n-C18:1, periplasm) | ATP [cytosol] + H2O [cytosol] + Phosphatidylethanolamine (dioctadec-11-enoyl, n-C18:1) [cytosol] => ADP [cytosol] + H+ [cytosol] + Phosphate [cytosol] + Phosphatidylethanolamine (dioctadec-11-enoyl, n-C18:1) [periplasm] | several | - | WP_040281519.1 or WP_040283779.1 | -
PG120abcpp: Phosphatidylglycerol transport via ABC system (n-C12:0, periplasm) | ATP [cytosol] + H2O [cytosol] + Phosphatidylglycerol (didodecanoyl, n-C12:0) [cytosol] => ADP [cytosol] + H+ [cytosol] + Phosphate [cytosol] + Phosphatidylglycerol (didodecanoyl, n-C12:0) [periplasm] | several | - | WP_040281519.1 | -
PG140abcpp: Phosphatidylglycerol transport via ABC system (n-C14:0, periplasm) | ATP [cytosol] + H2O [cytosol] + Phosphatidylglycerol (ditetradecanoyl, n-C14:0) [cytosol] => ADP [cytosol] + H+ [cytosol] + Phosphate [cytosol] + Phosphatidylglycerol (ditetradecanoyl, n-C14:0) [periplasm] | several | - | WP_040281519.1 | -
PG141abcpp: Phosphatidylglycerol transport via ABC system (n-C14:1, periplasm) | ATP [cytosol] + H2O [cytosol] + Phosphatidylglycerol (ditetradec-7-enoyl, n-C14:1) [cytosol] => ADP [cytosol] + H+ [cytosol] + Phosphate [cytosol] + Phosphatidylglycerol (ditetradec-7-enoyl, n-C14:1) [periplasm] | several | - | WP_040281519.1 | -
PG160abcpp: Phosphatidylglycerol transport via ABC system (n-C16:0, periplasm) | ATP [cytosol] + H2O [cytosol] + Phosphatidylglycerol (dihexadecanoyl, n-C16:0) [cytosol] => ADP [cytosol] + H+ [cytosol] + Phosphate [cytosol] + Phosphatidylglycerol (dihexadecanoyl, n-C16:0) [periplasm] | several | - | WP_040281519.1 | -
PG161abcpp: Phosphatidylglycerol transport via ABC system (n-C16:1, periplasm) | ATP [cytosol] + H2O [cytosol] + Phosphatidylglycerol (dihexadec-9-enoyl, n-C16:1) [cytosol] => ADP [cytosol] + H+ [cytosol] + Phosphate [cytosol] + Phosphatidylglycerol (dihexadec-9-enoyl, n-C16:1) [periplasm] | several | - | WP_040281519.1 | -
PG180abcpp: Phosphatidylglycerol transport via ABC system (n-C18:0, periplasm) | ATP [cytosol] + H2O [cytosol] + Phosphatidylglycerol (dioctadecanoyl, n-C18:0) [cytosol] => ADP [cytosol] + H+ [cytosol] + Phosphate [cytosol] + Phosphatidylglycerol (dioctadecanoyl, n-C18:0) [periplasm] | several | - | WP_040281519.1 | -
PG181abcpp: Phosphatidylglycerol transport via ABC system (n-C18:1, periplasm) | ATP [cytosol] + H2O [cytosol] + Phosphatidylglycerol (dioctadec-11-enoyl, n-C18:1) [cytosol] => ADP [cytosol] + H+ [cytosol] + Phosphate [cytosol] + Phosphatidylglycerol (dioctadec-11-enoyl, n-C18:1) [periplasm] | several | - | WP_040281519.1 | -
PGP141abcpp: Phosphatidylglycerophosphate transport via ABC system (n-C14:1, periplasm) | ATP [cytosol] + H2O [cytosol] + Phosphatidylglycerophosphate (ditetradec-7-enoyl, n-C14:1) [cytosol] => ADP [cytosol] + H+ [cytosol] + Phosphate [cytosol] + Phosphatidylglycerophosphate (ditetradec-7-enoyl, n-C14:1) [periplasm] | several | - | WP_040281519.1 | -
PGP160abcpp: Phosphatidylglycerophosphate transport via ABC system (n-C16:0, periplasm) | ATP [cytosol] + H2O [cytosol] + Phosphatidylglycerophosphate (dihexadecanoyl, n-C16:0) [cytosol] => ADP [cytosol] + H+ [cytosol] + Phosphate [cytosol] + Phosphatidylglycerophosphate (dihexadecanoyl, n-C16:0) [periplasm] | several | - | WP_040281519.1 or WP_040283779.1 | -
PHEMEabcpp: Protoheme transport via ABC system (periplasm) | ATP [cytosol] + H2O [cytosol] + Protoheme [cytosol] => ADP [cytosol] + H+ [cytosol] + Phosphate [cytosol] + Protoheme [periplasm] | several | 3.6.3.41 | WP_040284222.1 and WP_052460108.1 and WP_052460251.1 | -
PPAt4pp: Na+/Propionate symporter (periplasm) | Sodium [periplasm] + Propionate (n-C3:0) [periplasm] => Sodium [cytosol] + Propionate (n-C3:0) [cytosol] | several | - | WP_082031473.1 | -
PROGLYabcpp: L-Prolinylglycine (Pro-Gly) transport via ABC system (periplasm) | ATP [cytosol] + H2O [cytosol] + L-Prolinylglycine [periplasm] => ADP [cytosol] + H+ [cytosol] + Phosphate [cytosol] + L-Prolinylglycine [cytosol] | several | - | WP_040283532.1 and WP_040283533.1 and WP_040284113.1 and WP_040284114.1 and WP_082031477.1 | -
PROt2rpp: L-proline reversible transport via proton symport (periplasm) | H+ [periplasm] + L-Proline [periplasm] <=> H+ [cytosol] + L-Proline [cytosol] | several | - | - | -
PROt4pp: Na+/Proline-L symporter (periplasm) | Sodium [periplasm] + L-Proline [periplasm] => Sodium [cytosol] + L-Proline [cytosol] | several | - | WP_082031473.1 | -
RIBabcpp: D-ribose transport via ABC system (periplasm) | ATP [cytosol] + H2O [cytosol] + D-Ribose [periplasm] => ADP [cytosol] + H+ [cytosol] + Phosphate [cytosol] + D-Ribose [cytosol] | several | 3.6.3.17 | WP_040282694.1 or (WP_040282694.1 and WP_040283317.1 and WP_052459759.1 and WP_052459761.1) | -
SALCHS4abcpp: Salmochelin S4 transport via ABC system periplasm | ATP [cytosol] + H2O [cytosol] + Salmochelin-S4 [cytosol] => ADP [cytosol] + H+ [cytosol] + Phosphate [cytosol] + Salmochelin-S4 [periplasm] | several | - | WP_040282536.1 | -
TARTRDtpp: D Tartrate facilitated transport periplasm | D-tartrate [periplasm] <=> D-tartrate [cytosol] | several | - | - | -
URAt2pp: Uracil transport in via proton symport (periplasm) | H+ [periplasm] + Uracil [periplasm] => H+ [cytosol] + Uracil [cytosol] | several | - | WP_040283207.1 | -
URIt2pp: Uridine transport in via proton symport (periplasm) | H+ [periplasm] + Uridine [periplasm] <=> H+ [cytosol] + Uridine [cytosol] | several | - | - | -
XYLUt2pp: L-xylulose transport in via proton symport (periplasm) | H+ [periplasm] + L-Xylulose [periplasm] => H+ [cytosol] + L-Xylulose [cytosol] | several | - | - | -
ARBt2rpp: L-arabinose transport via proton symport (periplasm) | L-Arabinose [periplasm] + H+ [periplasm] <=> L-Arabinose [cytosol] + H+ [cytosol] | several | - | - | -
ARBt3ipp: L-arabinose transport via proton antiport (periplasm) | L-Arabinose [cytosol] + H+ [periplasm] => H+ [cytosol] + L-Arabinose [periplasm] | several | - | WP_005297378.1 | -
GTHRDabc2pp: Glutathione export via ABC system (cytoplasm to periplasm) | ATP [cytosol] + Reduced glutathione [cytosol] + H2O [cytosol] => ADP [cytosol] + H+ [cytosol] + Phosphate [cytosol] + Reduced glutathione [periplasm] | several | - | - | -
GTHRDabcpp: Reduced glutathione via ABC system (periplasm) | ATP [cytosol] + H2O [cytosol] + Reduced glutathione [periplasm] => ADP [cytosol] + Reduced glutathione [cytosol] + H+ [cytosol] + Phosphate [cytosol] | several | - | (WP_040281764.1 and WP_040283534.1 and WP_040284114.1 and WP_052459810.1) or (WP_040283534.1 and WP_040284113.1 and WP_040284114.1 and WP_052459810.1) | -
MELIBt2pp: Melibiose transport in via symport (periplasm) | H+ [periplasm] + Melibiose [periplasm] => H+ [cytosol] + Melibiose [cytosol] | several | - | WP_040284123.1 | -
MELIBt3ipp: Melibiose transport in via antiport (periplasm) | Melibiose [cytosol] + H+ [periplasm] => H+ [cytosol] + Melibiose [periplasm] | several | - | WP_005297378.1 | -
THRt2pp: L-threonine efflux transport via proton antiport (periplasm) | L-Threonine [cytosol] + H+ [periplasm] => H+ [cytosol] + L-Threonine [periplasm] | several | - | WP_052460127.1 | -
THRt2rpp: L-threonine reversible transport via proton symport (periplasm) | H+ [periplasm] + L-Threonine [periplasm] <=> H+ [cytosol] + L-Threonine [cytosol] | several | - | - | -